Generated by homology with MetaCyc database (JunGeng/Microbiota-D3): formate assimilation into 5,10-methylenetetrahydrofolate
Organism: Streptococcus sp. oral taxon 071 str. 73H25AP
3 reactions and 2 genes.

- ATP + formate + H4PteGlun <=> ADP + FORMYL-THF-GLU-N + phosphate in the system. formate--tetrahydrofolate ligase;formate:tetrahydrofolate ligase;formyltetrahydrofolate synthetase;formate:tetrahydropteroylpolyglutamate ligase;formate-tetrahydrofolate ligase (EC 6.3.4.3), encoded by WP_000845251.1. Rhea 20224; KEGG R00943.
- 5-10-METHENYL-THF-GLU-N + H2O <=> FORMYL-THF-GLU-N + H+ in the system. methenyl tetrahydrofolate cyclohydrolase;methenyltetrahydrofolate cyclohydrolase;5,10-methenyltetrahydrofolate 5-hydrolase (decyclizing);5,10-methenyl-tetrahydropteroyl-[gamma-Glu] 5-hydrolase (decyclizing) (EC 3.5.4.9), encoded by WP_083771795.1. Rhea 23703; KEGG R01655.
- (-)CH2H4folate + NADP+ <=> 5-10-METHENYL-THF-GLU-N + NADPH in the system. NADP-dependent methylene tetrahydrofolate dehydrogenase;NADP+-dependent methylenetetrahydrofolate dehydrogenase;NADP-dependent methylenetetrahydrofolate dehydrogenase;5,10-methylenetetrahydrofolate:NADP+ oxidoreductase (EC 1.5.1.5), encoded by WP_083771795.1. Rhea 22815; KEGG R01220.